A KEGG organism pathway
Organism: Klebsiella michiganensis HKOPL1 (Prokaryotes > Bacteria > Enterobacteria > Klebsiella)
The steps and any description are KEGG's general ones. This genome's genes are matched to them by orthology.

Reaction sequence 1
Step 1: Sedoheptulose 7-phosphate <=> D-glycero-beta-D-manno-Heptose 7-phosphate (R05645, EC 5.3.1.28). Catalysed by D-sedoheptulose 7-phosphate isomerase: gmhA (J415_26025).
Step 2: D-glycero-beta-D-manno-Heptose 7-phosphate => D-glycero-beta-D-manno-Heptose 1,7-bisphosphate. ATP + D-glycero-beta-D-manno-Heptose 7-phosphate <=> ADP + D-glycero-beta-D-manno-Heptose 1,7-bisphosphate (R05646, EC 2.7.1.167). Catalysed by D-beta-D-heptose 7-phosphate kinase / D-beta-D-heptose 1-phosphate adenosyltransferase: J415_06725.
Step 3: D-glycero-beta-D-manno-Heptose 1,7-bisphosphate => D-glycero-beta-D-manno-Heptose 1-phosphate. D-glycero-beta-D-manno-Heptose 1,7-bisphosphate + H2O <=> D-glycero-beta-D-manno-Heptose 1-phosphate + Orthophosphate (R05647, EC 3.1.3.82). Catalysed by D-glycero-D-manno-heptose 1,7-bisphosphate phosphatase: J415_26100.
Step 4: D-glycero-beta-D-manno-Heptose 1-phosphate => ADP-D-glycero-beta-D-manno-heptose. ATP + D-glycero-beta-D-manno-Heptose 1-phosphate <=> Diphosphate + ADP-D-glycero-beta-D-manno-heptose (R05644, EC 2.7.7.70). Catalysed by D-beta-D-heptose 7-phosphate kinase / D-beta-D-heptose 1-phosphate adenosyltransferase: J415_06725.
Step 5: ADP-D-glycero-beta-D-manno-heptose <=> ADP-L-glycero-beta-D-manno-heptose (R05176, EC 5.1.3.20). Catalysed by ADP-L-glycero-D-manno-heptose 6-epimerase: rfaD (J415_03900).

Reaction sequence 2
Step 1: D-Ribulose 5-phosphate <=> D-Arabinose 5-phosphate. D-Arabinose 5-phosphate <=> D-Ribulose 5-phosphate (R01530, EC 5.3.1.13). Catalysed by arabinose-5-phosphate isomerase: J415_05970.
Step 2: D-Arabinose 5-phosphate => 3-Deoxy-D-manno-octulosonate 8-phosphate. 3-Deoxy-D-manno-octulosonate 8-phosphate + Orthophosphate <=> Phosphoenolpyruvate + D-Arabinose 5-phosphate + H2O (R03254, EC 2.5.1.55). Catalysed by 2-dehydro-3-deoxyphosphooctonate aldolase (KDO 8-P synthase): J415_14480.
Step 3: 3-Deoxy-D-manno-octulosonate 8-phosphate => 3-Deoxy-D-manno-octulosonate. 3-Deoxy-D-manno-octulosonate 8-phosphate + H2O <=> 3-Deoxy-D-manno-octulosonate + Orthophosphate (R03350, EC 3.1.3.45). Catalysed by 3-deoxy-D-manno-octulosonate 8-phosphate phosphatase (KDO 8-P phosphatase): J415_05965.
Step 4: 3-Deoxy-D-manno-octulosonate => CMP-3-deoxy-D-manno-octulosonate. CTP + 3-Deoxy-D-manno-octulosonate <=> Diphosphate + CMP-3-deoxy-D-manno-octulosonate (R03351, EC 2.7.7.38). Catalysed by 3-deoxy-manno-octulosonate cytidylyltransferase (CMP-KDO synthetase): J415_21550.

Reaction sequence 3
Step 1: D-Glucose 1-phosphate => dTDP-glucose. dTTP + D-Glucose 1-phosphate <=> Diphosphate + dTDP-glucose (R02328, EC 2.7.7.24). Catalysed by glucose-1-phosphate thymidylyltransferase: J415_12455.
Step 2: dTDP-glucose => dTDP-4-oxo-6-deoxy-D-glucose. dTDP-glucose <=> dTDP-4-oxo-6-deoxy-D-glucose + H2O (R06513, EC 4.2.1.46). Catalysed by dTDP-glucose 4,6-dehydratase: J415_12450.
Step 3: dTDP-4-oxo-6-deoxy-D-glucose <=> dTDP-4-dehydro-beta-L-rhamnose (R06514, EC 5.1.3.13). Catalysed by dTDP-4-dehydrorhamnose 3,5-epimerase: J415_12465.
Step 4: dTDP-4-dehydro-beta-L-rhamnose => dTDP-L-rhamnose. dTDP-L-rhamnose + NADP+ <=> dTDP-4-dehydro-beta-L-rhamnose + NADPH + H+ (R02777, EC 1.1.1.133). Catalysed by dTDP-4-dehydrorhamnose reductase: J415_12460.

Reaction sequence 4
Step 1: D-Glucose 1-phosphate => dTDP-glucose. Reaction R02328 (J415_12455), as in step 1 of reaction sequence 3.
Step 2: dTDP-glucose => dTDP-4-oxo-6-deoxy-D-glucose. Reaction R06513 (J415_12450), as in step 2 of reaction sequence 3.
Step 3: dTDP-4-oxo-6-deoxy-D-glucose => dTDP-4-amino-4,6-dideoxy-D-galactose. dTDP-4-amino-4,6-dideoxy-D-galactose + 2-Oxoglutarate <=> dTDP-4-oxo-6-deoxy-D-glucose + L-Glutamate (R04438, EC 2.6.1.59). Catalysed by dTDP-4-amino-4,6-dideoxygalactose transaminase: J415_02170.
Step 4: dTDP-4-amino-4,6-dideoxy-D-galactose => dTDP-4-acetamido-4,6-dideoxy-alpha-D-galactose. Acetyl-CoA + dTDP-4-amino-4,6-dideoxy-D-galactose <=> CoA + dTDP-4-acetamido-4,6-dideoxy-alpha-D-galactose (R10142, EC 2.3.1.210). Catalysed by dTDP-4-amino-4,6-dideoxy-D-galactose acyltransferase: J415_02175.

Reaction sequence 5
Step 1: UDP-N-acetyl-alpha-D-glucosamine <=> UDP-N-acetyl-D-mannosamine (R00420, EC 5.1.3.14). Catalysed by UDP-N-acetylglucosamine 2-epimerase (non-hydrolysing): J415_02185.
Step 2: UDP-N-acetyl-D-mannosamine => UDP-N-acetyl-D-mannosaminouronate. UDP-N-acetyl-D-mannosamine + 2 NAD+ + H2O <=> UDP-N-acetyl-D-mannosaminouronate + 2 NADH + 2 H+ (R03317, EC 1.1.1.336). Catalysed by UDP-N-acetyl-D-mannosaminuronic acid dehydrogenase: wecC (J415_02180).

Reaction sequence 6 (genes listed for only part of it)
Step 1: UDP-glucose => UDP-glucuronate. UDP-glucose + H2O + 2 NAD+ <=> UDP-glucuronate + 2 NADH + 2 H+ (R00286, EC 1.1.1.22). Catalysed by UDPglucose 6-dehydrogenase: J415_12470.
Step 2: UDP-glucuronate => UDP-L-Ara4O. UDP-glucuronate + NAD+ <=> UDP-L-Ara4O + CO2 + NADH + H+ (R07658, EC 1.1.1.305). Catalysed by UDP-4-amino-4-deoxy-L-arabinose formyltransferase / UDP-glucuronic acid dehydrogenase (UDP-4-keto-hexauronic acid decarboxylating): J415_04690.
Step 3: UDP-L-Ara4O => UDP-L-Ara4N. UDP-L-Ara4O + L-Glutamate <=> UDP-L-Ara4N + 2-Oxoglutarate (R07659, EC 2.6.1.87). Catalysed by UDP-4-amino-4-deoxy-L-arabinose-oxoglutarate aminotransferase: J415_04675.
Step 4: UDP-L-Ara4N => UDP-L-Ara4FN. 10-Formyltetrahydrofolate + UDP-L-Ara4N <=> Tetrahydrofolate + UDP-L-Ara4FN (R07660, EC 2.1.2.13). Catalysed by UDP-4-amino-4-deoxy-L-arabinose formyltransferase / UDP-glucuronic acid dehydrogenase (UDP-4-keto-hexauronic acid decarboxylating): J415_04690.
Step 5: UDP-L-Ara4FN => Undecaprenyl phosphate alpha-L-Ara4FN. Reaction R07661. No gene is listed for this step.
Step 6: Undecaprenyl phosphate alpha-L-Ara4FN => Undecaprenyl phosphate alpha-L-Ara4N. Undecaprenyl phosphate alpha-L-Ara4FN + H2O <=> Undecaprenyl phosphate alpha-L-Ara4N + Formate (R07662, EC 3.5.1.-). Catalysed by undecaprenyl phosphate-alpha-L-ara4FN deformylase: J415_04695.

Reaction sequence 7 (genes listed for only part of it)
Step 1: Sedoheptulose 7-phosphate <=> D-glycero-alpha-D-manno-Heptose 7-phosphate (R09769, EC 5.3.1.28). Catalysed by D-sedoheptulose 7-phosphate isomerase: gmhA.
Step 2: D-glycero-alpha-D-manno-Heptose 7-phosphate => D-glycero-alpha-D-manno-Heptose 1,7-bisphosphate. Reaction R09770. No gene is listed for this step.
Step 3: D-glycero-alpha-D-manno-Heptose 1,7-bisphosphate => D-glycero-alpha-D-manno-Heptose 1-phosphate. D-glycero-alpha-D-manno-Heptose 1,7-bisphosphate + H2O <=> D-glycero-alpha-D-manno-Heptose 1-phosphate + Orthophosphate (R09771, EC 3.1.3.83). Catalysed by D-glycero-D-manno-heptose 1,7-bisphosphate phosphatase: J415_26100.
Step 4: D-glycero-alpha-D-manno-Heptose 1-phosphate => GDP-D-glycero-alpha-D-manno-heptose. Reaction R09772. No gene is listed for this step.

Further reactions
* N-Acetyl-D-mannosamine => N-Acetyl-D-mannosamine 6-phosphate. ATP + N-Acetyl-D-mannosamine <=> ADP + N-Acetyl-D-mannosamine 6-phosphate (R02705, EC 2.7.1.60). Catalysed by N-acylmannosamine kinase: J415_05885.
* N-Acetylneuraminate => N-Acetyl-D-mannosamine. N-Acetylneuraminate <=> N-Acetyl-D-mannosamine + Pyruvate (R01811, EC 4.1.3.3). Catalysed by N-acetylneuraminate lyase: J415_00050, J415_05870.
* D-Glucose 1-phosphate <=> UDP-glucose. UTP + D-Glucose 1-phosphate <=> Diphosphate + UDP-glucose (R00289, EC 2.7.7.9). Catalysed by UTP--glucose-1-phosphate uridylyltransferase: J415_12360, J415_14605.
* N-Acetyl-alpha-D-glucosamine 1-phosphate => UDP-N-acetyl-alpha-D-glucosamine. UTP + N-Acetyl-alpha-D-glucosamine 1-phosphate <=> Diphosphate + UDP-N-acetyl-alpha-D-glucosamine (R00416, EC 2.7.7.23). Catalysed by bifunctional UDP-N-acetylglucosamine pyrophosphorylase / glucosamine-1-phosphate N-acetyltransferase: glmU (J415_03055).

The pathway described above: O-Antigen nucleotide sugar biosynthesis - Klebsiella michiganensis HKOPL1
KEGG pathway koy00541
Class: Metabolism > Glycan biosynthesis and metabolism

Modules complete in this genome
* CMP-KDO biosynthesis, ribulose-5P => CMP-KDO (M00063)
* ADP-LDmanHep biosynthesis, sedoheptulose-7P => ADP-LDmanHep (M00064)
* dTDP-L-Rha biosynthesis, Glc-1P => dTDP-L-Rha (M00793)
* UDP-ManNAcA biosynthesis, UDP-GlcNAc => UDP-ManNAcA (M01014)
* dTDP-D-Fuc4NAc biosynthesis, Glc-1P => dTDP-D-Fuc4NAc (M01025)
